human_fatty_acid_oxidation (matthiaskoenig/hepatonet2): Fatty acid oxidation (part 4 of 4)
Organism: Homo sapiens
764 reactions and 81 genes.
The model file names no subsystems; reactions are grouped by the subsystem or pathway that their identifiers have in BiGG, VMH, KEGG or MetaCyc, so a group may be only a fragment of its pathway.

- 3-Oxononanoyl Coenzyme A + CoA -> Heptanoyl Coenzyme A + Acetyl-CoA in the mitochondria. Acetyl Coenzyme A C-Acyltransferase, encoded by HADHB or HADHA or ACAA2.
- Heptanoyl Coenzyme A + FAD -> (2E)-Heptenoyl Coenzyme A + FADH2 in the mitochondria. Medium-Chain Acyl Coenzyme A Dehydrogenase, encoded by ACADM or ACAD9.
- (2E)-Heptenoyl Coenzyme A + H2O -> 3-Hydroxyheptanoyl Coenzyme A in the mitochondria. Enoyl Coenzyme A Hydratase, encoded by HADHA or ECHS1.
- 3-Hydroxyheptanoyl Coenzyme A + NAD+ -> 3-Oxoheptanoyl Coenzyme A + H+ + NADH in the mitochondria. 3-Hydroxyacyl Coenzyme A Dehydrogenase, encoded by HADHA or HSD17B10 or HADH.
- 3-Oxoheptanoyl Coenzyme A + CoA -> Pentanoyl Coenzyme A + Acetyl-CoA in the mitochondria. Acetyl Coenzyme A C-Acyltransferase, encoded by HADHB or HADHA or ACAA2.
- Pentanoyl Coenzyme A + FAD -> (2E)-Pentenoyl Coenzyme A + FADH2 in the mitochondria. 2-Methyl-Branched-Chain-Enoyl Coenzyme A Reductase, encoded by ACADSB.
- (2E)-Pentenoyl Coenzyme A + H2O -> 3-Hydroxypentanoyl Coenzyme A in the mitochondria. Enoyl Coenzyme A Hydratase, encoded by HADHA or ECHS1.
- 3-Hydroxypentanoyl Coenzyme A + NAD+ -> 3-Oxopentanoyl Coenzyme A + H+ + NADH in the mitochondria. 3-Hydroxyacyl Coenzyme A Dehydrogenase, encoded by HADHA or HSD17B10 or HADH.
- 3-Oxopentanoyl Coenzyme A + CoA -> Acetyl-CoA + Propanoyl-CoA in the mitochondria. Acetyl Coenzyme A C-Acyltransferase, encoded by HADHB or HADHA or ACAA2.
- CoA + FAD + H2O + NAD+ + Pentadecanoyl Coenzyme A -> Acetyl-CoA + FADH2 + H+ + NADH + Tridecanoyl Coenzyme A in the mitochondria. Fatty Acid Beta Oxidation (C15->C13), Mitochondrial, encoded by HADHA and ACADVL and HADHB.
- CoA + FAD + H2O + NAD+ + Tridecanoyl Coenzyme A -> Acetyl-CoA + FADH2 + H+ + NADH + Undecanoyl Coenzyme A in the mitochondria. Fatty Acid Beta Oxidation (C13->C11), Mitochondrial, encoded by HADHA and ACADVL and HADHB.
- CoA + FAD + H2O + NAD+ + Undecanoyl Coenzyme A -> Acetyl-CoA + FADH2 + H+ + NADH + Nonanoyl Coenzyme A in the mitochondria. Fatty Acid Beta Oxidation (C11->C9), Mitochondrial, encoded by HADH and ACADM and ECHS1 and ACAA2.
- CoA + FAD + H2O + NAD+ + Nonanoyl Coenzyme A -> Acetyl-CoA + FADH2 + H+ + Heptanoyl Coenzyme A + NADH in the mitochondria. Fatty Acid Beta Oxidation (C9->C7), Mitochondrial, encoded by HADH and ACADM and ECHS1 and ACAA2.
- CoA + FAD + H2O + Heptanoyl Coenzyme A + NAD+ -> Acetyl-CoA + FADH2 + H+ + NADH + Pentanoyl Coenzyme A in the mitochondria. Fatty Acid Beta Oxidation (C7->C5), Mitochondrial, encoded by HADH and ACADM and ECHS1 and ACAA2.
- CoA + FAD + H2O + NAD+ + Pentanoyl Coenzyme A -> Acetyl-CoA + FADH2 + H+ + NADH + Propanoyl-CoA in the mitochondria. Fatty Acid Beta Oxidation (C5->C3), Mitochondrial, encoded by HADH and ACADS and ECHS1 and ACAA2.
- FAD + Heptadecanoyl coa -> (2E)-Heptadecenoyl Coenzyme A + FADH2 in the mitochondria. Medium-Chain Acyl Coenzyme A Dehydrogenase, encoded by ACADM or ACADVL or ACADL or ACAD9.
- (2E)-Heptadecenoyl Coenzyme A + H2O -> 3-Hydroxyheptadecanoyl Coenzyme A in the mitochondria. Enoyl Coenzyme A Hydratase, encoded by HADHA or ECHS1.
- 3-Hydroxyheptadecanoyl Coenzyme A + NAD+ -> 3-Oxoheptadecanoyl Coenzyme A + H+ + NADH in the mitochondria. 3-Hydroxyacyl Coenzyme A Dehydrogenase, encoded by HADHA or HSD17B10 or HADH.
- 3-Oxoheptadecanoyl Coenzyme A + CoA -> Acetyl-CoA + Pentadecanoyl Coenzyme A in the mitochondria. Acetyl Coenzyme A C-Acyltransferase, encoded by HADHB or HADHA or ACAA2.
- FAD + Heptadecanoyl coa -> FADH2 + Trans-Delta-2-Heptadecanoyl Coenzyme A in the mitochondria. Dehydrogenation of Heptadecanoyl Coa, encoded by ACADL.
- H2O + Trans-Delta-2-Heptadecanoyl Coenzyme A -> CoA + H+ + Trans-Delta-2-Heptadecanoic Acid in the mitochondria. Hydrolysis of Heptadecenoyl Coa, encoded by ACOT8 or ACOT2 or ACOT7 or ACOT13.
- H+ + Gamma-linolenoyl-CoA + Malonyl CoA -> 3-oxo-dihomo-gama-linolenoyl-CoA + CO2 + CoA in the cytosol. RE3103, encoded by ELOVL5 or ELOVL4 or ELOVL6 or ELOVL2.
- 9E-Tetradecenoyl Coenzyme A + H2O -> CoA + H+ + Tetradecenoate (n-C14:1) in the cytosol. Palmitoyl Coenzyme A Hydrolase, encoded by ACOT6 or ACOT4 or ACOT2 or ACOT7 or BAAT or ACOT1 or LOC344967.
- 11Z-Docosenoyl Coenzyme A + H2O -> 11Z-Docosenoic Acid + CoA + H+ in the cytosol. Palmitoyl Coenzyme A Hydrolase, encoded by ACOT6 or ACOT4 or ACOT2 or ACOT7 or BAAT or ACOT1 or LOC344967.
- 25(S)-Trihydroxycoprostanoyl Coenzyme A + O2 -> 3alpha,7alpha,12alpha-Trihydroxy-5beta-cholest-24-enoyl-CoA + Hydrogen peroxide in the peroxisome/glyoxysome. Acyl Coenzyme A Oxidase, encoded by ACOX2 or ACOX3 or ACOX1.
- Arachidonic acid + ATP + CoA -> AMP + C20:4-CoA + Diphosphate in the endoplasmic reticulum. EC:6.2.1.3 (EC 6.2.1.15), encoded by ACSL6 or SLC27A2 or ACSL3 or ACSL4 or ACSBG2 or ACSL1 or ACSL5.
- C20:4-CoA + L-Carnitine <-> C20:4 carnitine + CoA in the endoplasmic reticulum. Palmitoyl-CoA:L-carnitine O-palmitoyltransferase Fatty acid metabolism EC:2.3.1.21, encoded by CPT1A and CPT2.
- 13Z-Eicosenoyl Coenzyme A + H2O -> 13Z-Eicosenoic Acid + CoA + H+ in the cytosol. Palmitoyl Coenzyme A Hydrolase, encoded by ACOT6 or ACOT4 or ACOT2 or ACOT7 or BAAT or ACOT1 or LOC344967.
- 13Z-Octadecenoyl Coenzyme A + 8 CoA + 7 FAD + 8 H2O + 8 NAD+ -> 9 Acetyl-CoA + 7 FADH2 + 8 H+ + 8 NADH in the mitochondria. Enoyl Coenzyme A Hydratase, encoded by ACAA2 or HADHB or ACADM or HADHA or HSD17B10 or ACAA1 or ACADVL or ACADL or ECHS1 or HADH or ACAD9.
- Docosanoyl Coenzyme A + FAD -> Trans-docos-2-enoyl-CoA + FADH2 in the mitochondria. Medium-Chain Acyl Coenzyme A Dehydrogenase, encoded by ACADM or ACADVL or ACADL or ACAD9.
- Trans-docos-2-enoyl-CoA + H2O -> 3-hydroxydocosanoyl-CoA (4-) in the mitochondria. Enoyl Coenzyme A Hydratase, encoded by HADHA or ECHS1.
- 3-hydroxydocosanoyl-CoA (4-) + NAD+ -> 3-oxodocosanoyl-CoA(4-) + H+ + NADH in the mitochondria. 3-Hydroxyacyl Coenzyme A Dehydrogenase, encoded by HADHA or HSD17B10 or HADH.
- 3-oxodocosanoyl-CoA(4-) + CoA -> Acetyl-CoA + Arachidyl coenzyme A in the mitochondria. Acetyl Coenzyme A C-Acyltransferase, encoded by HADHB or HADHA or ACAA2.
- Arachidyl coenzyme A + CoA + FAD + H2O + NAD+ -> Acetyl-CoA + FADH2 + H+ + NADH + Stearoyl-CoA (n-C18:0CoA) in the mitochondria. Beta oxidation of long chain fatty acid, encoded by ACADS or ACADM.
- FAD + H2O + Stearoyl-CoA (n-C18:0CoA) -> (S)-3-Hydroxyoctadecanoyl-CoA + FADH2 in the mitochondria. Fatty Acid Beta Oxidation (C18->C18Oh), Mitochondrial, encoded by ACADVL and HADHA.
- (S)-3-Hydroxyoctadecanoyl-CoA [mitochondria] <-> (S)-3-Hydroxyoctadecanoyl-CoA [cytosol]. Transport of (S)-3-Hydroxyoctadecanoyl Coenzyme A from Mitochondria into the Cytosol, encoded by DBI.
- CoA + FAD + H2O + NAD+ + Stearoyl-CoA (n-C18:0CoA) -> Acetyl-CoA + FADH2 + H+ + NADH + Palmitoyl-CoA (n-C16:0CoA) in the mitochondria. Beta oxidation of long chain fatty acid, encoded by ACADS or ACADM or ACADM or ACADS.
- Palmitoyl-CoA (n-C16:0CoA) + Ubiquinone-10 -> Trans-Hexadec-2-enoyl-CoA + Ubiquinol-10 in the mitochondria. Palmitoyl Coenzyme A:Oxygen 2-Oxidoreductase, encoded by ACADM or ACOX3 or ACADVL or ACADL or ACOX1.
- H+ + Trans-Hexadec-2-enoyl-CoA + NADPH <-> NADP+ + Palmitoyl-CoA (n-C16:0CoA) in the mitochondria. Trans-2-enoyl-CoA reductase (NADPH) (C16:0) (EC 1.3.1.38, 1.3.1.8), encoded by PECR or MECR.
- 7 CoA + 7 FAD + 7 H2O + 7 NAD+ + Palmitoyl-CoA (n-C16:0CoA) -> 8 Acetyl-CoA + 7 FADH2 + 7 H+ + 7 NADH in the mitochondria. Beta oxidation of long chain fatty acid, encoded by ACADM or ACADS.
- FAD + H2O + Palmitoyl-CoA (n-C16:0CoA) -> 3-hydroxyhexadecanoylcoa + FADH2 in the mitochondria. Fatty Acid Beta Oxidation (C16->C16Oh), Mitochondrial, encoded by ACADVL and HADHA.
- 3-hydroxyhexadecanoylcoa [mitochondria] <-> 3-hydroxyhexadecanoylcoa [cytosol]. Transport of 3-hydroxyhexadecanoylcoa from mitochondria into the cytosol, encoded by DBI.
- 4 CoA + 4 FAD + 4 H2O + 4 NAD+ + Palmitoyl-CoA (n-C16:0CoA) -> 4 Acetyl-CoA + 4 FADH2 + 4 H+ + 4 NADH + Octanoyl-CoA (n-C8:0CoA) in the mitochondria. Beta oxidation of long chain fatty acid, encoded by ACADS or ACADM.
- CoA + FAD + H2O + NAD+ + Palmitoyl-CoA (n-C16:0CoA) -> Acetyl-CoA + FADH2 + H+ + NADH + Tetradecanoyl-CoA (n-C14:0CoA) in the mitochondria. Beta oxidation of long chain fatty acid, encoded by HADHA and ACADVL and HADHB.
- FAD + Tetradecanoyl-CoA (n-C14:0CoA) -> (2E)-Tetradecenoyl Coenzyme A + FADH2 in the mitochondria. Medium-Chain Acyl Coenzyme A Dehydrogenase, encoded by ACADM or ACADVL or ACADL or ACAD9.
- (2E)-Tetradecenoyl Coenzyme A + H2O -> (S)-3-Hydroxytetradecanoyl-CoA in the mitochondria. (S)-3-Hydroxytetradecanoyl Coenzyme A Hydro-Lyase, encoded by EHHADH and HADHA and ECHS1.
- NADP+ + Tetradecanoyl-CoA (n-C14:0CoA) <-> (2E)-Tetradecenoyl Coenzyme A + H+ + NADPH in the mitochondria. Trans-Tetradec-2-Enoyl Coenzyme A Reductase, encoded by PECR or MECR.
- CoA + FAD + H2O + NAD+ + Tetradecanoyl-CoA (n-C14:0CoA) -> Acetyl-CoA + Dodecanoyl-CoA (n-C12:0CoA) + FADH2 + H+ + NADH in the mitochondria. Beta oxidation of long chain fatty acid, encoded by HADHA and ACADVL and HADHB.
- Ubiquinone-10 + Tetradecanoyl-CoA (n-C14:0CoA) -> (2E)-Tetradecenoyl Coenzyme A + Ubiquinol-10 in the mitochondria. Acyl-CoA Oxidase, encoded by ACOX3 or ACOX1.
- FAD + H2O + Tetradecanoyl-CoA (n-C14:0CoA) -> (S)-3-Hydroxytetradecanoyl-CoA + FADH2 in the mitochondria. Fatty Acid Beta Oxidation (C14->C14Oh), Mitochondrial, encoded by ACADVL and HADHA.
- 6 CoA + 6 FAD + 6 H2O + 6 NAD+ + Tetradecanoyl-CoA (n-C14:0CoA) -> 7 Acetyl-CoA + 6 FADH2 + 6 H+ + 6 NADH in the mitochondria. Beta oxidation of long chain fatty acid, encoded by ACADS or ACADM.
- FAD + Stearoyl-CoA (n-C18:0CoA) -> FADH2 + Trans-Octadec-2-enoyl-CoA in the mitochondria. Medium-Chain Acyl Coenzyme A Dehydrogenase, encoded by ACADM or ACADVL or ACADL or ACAD9.
- 5 CoA + 4 FAD + 5 H2O + 5 NAD+ + Trans-Octadec-2-enoyl-CoA -> 5 Acetyl-CoA + 4 FADH2 + 5 H+ + 5 NADH + Octanoyl-CoA (n-C8:0CoA) in the mitochondria. Beta oxidation  fatty acid, encoded by ACADS or ACADM.
- H2O + Trans-Octadec-2-enoyl-CoA -> 3-hydroxyoctadecanoyl-CoA(4-) in the mitochondria. Enoyl Coenzyme A Hydratase, encoded by HADHA or ECHS1.
- 3-hydroxyoctadecanoyl-CoA(4-) + NAD+ -> 3-Oxooctadecanoyl-CoA + H+ + NADH in the mitochondria. 3-Hydroxyacyl Coenzyme A Dehydrogenase, encoded by HADHA or HSD17B10 or HADH.
- Arachidyl coenzyme A + FAD -> Trans-eicos-2-enoyl-CoA + FADH2 in the mitochondria. Medium-Chain Acyl Coenzyme A Dehydrogenase, encoded by ACADM or ACADVL or ACADL or ACAD9.
- Trans-eicos-2-enoyl-CoA + H2O -> 3-hydroxyeicosanoyl-CoA (4-) in the mitochondria. Enoyl Coenzyme A Hydratase, encoded by HADHA or ECHS1.
- 3-hydroxyeicosanoyl-CoA (4-) + NAD+ -> 3-oxoicosanoyl-CoA(4-) + H+ + NADH in the mitochondria. 3-Hydroxyacyl Coenzyme A Dehydrogenase, encoded by HADHA or HSD17B10 or HADH.
- 3-oxoicosanoyl-CoA(4-) + CoA -> Acetyl-CoA + Stearoyl-CoA (n-C18:0CoA) in the mitochondria. Acetyl Coenzyme A C-Acyltransferase, encoded by HADHB or HADHA or ACAA2.
- H2O + Pentadecanoyl Coenzyme A -> CoA + H+ + Pentadecanoate C150 in the cytosol. Palmitoyl Coenzyme A Hydrolase, encoded by ACOT6 or ACOT4 or ACOT2 or ACOT7 or BAAT or ACOT1 or LOC344967.
- CoA + FAD + H2O + Alpha-Linolenoyl-CoA + NAD+ -> Acetyl-CoA + FADH2 + H+ + 7,10,13-Hexadecatrienoyl Coenzyme A + NADH in the mitochondria. Fatty Acid Beta Oxidation (C18:3->C16:3), Mitochondrial, encoded by HADHA and ACADVL and HADHB.
- H2O + 7,10,13-Hexadecatrienoyl Coenzyme A -> CoA + H+ + (Z,Z,Z)-7,10,13-Hexadecatrienoic Acid in the mitochondria. Hydrolysis of 7, 10, 13-Hexadecatrienoylcoa to 7, 10, 13-Hexadecatrienoic Acid, encoded by ACOT8 or ACOT2 or ACOT7 or ACOT13.
- CoA + FAD + H2O + 7,10,13-Hexadecatrienoyl Coenzyme A + NAD+ -> 5,8,11-Tetradecatrienoyl Coenzyme A + Acetyl-CoA + FADH2 + H+ + NADH in the mitochondria. Fatty Acid Beta Oxidation (C16:3->C14:3), Mitochondrial, encoded by HADHA and ACADVL and HADHB.
- H2O + Gamma-linolenoyl-CoA -> CoA + H+ + Gamma-linolenic acid in the cytosol. Gamma-Linolenoyl-CoA hydrolase (18:3(6Z,9Z,12Z)) (EC 3.1.2.2), encoded by ACOT6 or ACOT4 or ACOT2 or ACOT7 or BAAT or ACOT1 or LOC344967.
- ATP + CoA + Alpha-Linolenic acid, C18:3, n-3 -> AMP + Gamma-linolenoyl-CoA + Diphosphate in the endoplasmic reticulum. EC:6.2.1.3, encoded by ACSL6 or SLC27A2 or ACSL3 or ACSL4 or ACSBG2 or ACSL1 or ACSL5.
- Glutaryl-CoA mitochondria [mitochondria] <-> Glutaryl-CoA mitochondria [cytosol]. Transport of Glutaryl Coenzyme A from Mitochondria into Cytosol, encoded by DBI.
- H2O + Heptadecanoyl coa -> CoA + H+ + Heptadecanoate C170 in the cytosol. Palmitoyl Coenzyme A Hydrolase, encoded by ACOT6 or ACOT4 or ACOT2 or ACOT7 or BAAT or ACOT1 or LOC344967.
- CoA + 4,8 dimethylnonanoyl-CoA + H2O + NAD+ -> Acetyl-CoA + 2,6 dimethylheptanoyl-CoA + H+ + NADH in the mitochondria. Beta oxidation of long chain fatty acid, encoded by ACADM.
- C20:4-CoA + H+ + Malonyl CoA -> 3-oxo-docosa-7,10,13,16-all-cis-tetraenoyl-CoA + CO2 + CoA in the cytosol. RE3151, encoded by ELOVL5 or ELOVL4 or ELOVL6 or ELOVL2.
- 3-oxo-docosa-7,10,13,16-all-cis-tetraenoyl-CoA + H+ + NADPH <-> 3(S)-hydroxy-docosa-7,10,13,16-all-cis-tetraenoyl-CoA + NADP+ in the cytosol. RE3152, no gene assigned.
- 3(S)-hydroxy-docosa-7,10,13,16-all-cis-tetraenoyl-CoA <-> 2E,7Z,10Z,13Z,16Z-docosapentaenoyl-CoA + H2O in the cytosol. RE3153, no gene assigned.
- H+ + Linoleic acid (all cis C18:2) n-6 + NADPH + O2 -> 9(10)-EpOME + H2O + NADP+ in the cytosol. Formation of 9 (10)-Epome, encoded by CYP2D6.
- H2O + Trans-Octadec-2-enoyl-CoA -> 3-hydroxyoctadecanoyl-CoA(4-) in the peroxisome/glyoxysome. Enoyl Coenzyme A Hydratase, encoded by EHHADH.
- 3-hydroxyoctadecanoyl-CoA(4-) + NAD+ -> 3-Oxooctadecanoyl-CoA + H+ + NADH in the peroxisome/glyoxysome. 3-Hydroxyacyl Coenzyme A Dehydrogenase, encoded by EHHADH or HSD17B4.
- Cervonyl coenzyme A + CoA + H2O + NAD+ -> Acetyl-CoA + H+ + NADH + Timnodonyl coenzyme A in the mitochondria. Beta oxidation of long chain fatty acid, encoded by ACADS or ACADM.
- CoA + H2O + NAD+ + O2 + Palmitoyl-CoA (n-C16:0CoA) -> Acetyl-CoA + Hydrogen peroxide + H+ + NADH + Tetradecanoyl-CoA (n-C14:0CoA) in the peroxisome/glyoxysome. Beta oxidation of long chain fatty acid, encoded by HSD17B4 and ACOX1 and EHHADH and ACAA1.
- CoA + H2O + NAD+ + O2 + Tetradecanoyl-CoA (n-C14:0CoA) -> Acetyl-CoA + Dodecanoyl-CoA (n-C12:0CoA) + Hydrogen peroxide + H+ + NADH in the peroxisome/glyoxysome. Beta oxidation of long chain fatty acid, encoded by HSD17B4 and ACOX1 and EHHADH and ACAA1.
- CoA + Dodecanoyl-CoA (n-C12:0CoA) + H2O + NAD+ + O2 -> Acetyl-CoA + Decanoyl-CoA (n-C10:0CoA) + Hydrogen peroxide + H+ + NADH in the peroxisome/glyoxysome. Beta oxidation of long chain fatty acid, encoded by HSD17B4 and ACOX1 and EHHADH and ACAA1.
- O2 + Tetradecanoyl-CoA (n-C14:0CoA) -> (2E)-Tetradecenoyl Coenzyme A + Hydrogen peroxide in the peroxisome/glyoxysome. Acyl-CoA Oxidase, encoded by ACOX3 or ACOX1.
- (2E)-Tetradecenoyl Coenzyme A + H2O -> (S)-3-Hydroxytetradecanoyl-CoA in the peroxisome/glyoxysome. (S)-3-Hydroxytetradecanoyl Coenzyme A Hydro-Lyase, encoded by EHHADH and HADHA and ECHS1.
- ATP [cytosol] + CoA [cytosol] + Vaccenic acid [extracellular space] -> AMP [cytosol] + 11-Octadecenoyl Coenzyme A [cytosol] + Diphosphate [cytosol]. Uptake of Vaccenic Acid, encoded by SLC27A5 or SLC27A3 or SLC27A1 or SLC27A2 or SLC27A4 or SLC27A6.
- H2O + Stearidonyl coenzyme A -> CoA + H+ + Stearidonic acid C18:4, n-3 in the cytosol. Palmitoyl Coenzyme A Hydrolase, encoded by ACOT6 or ACOT4 or ACOT2 or ACOT7 or BAAT or ACOT1 or LOC344967.
- ATP + CoA + 8 H+ + Stearidonic acid C18:4, n-3 -> AMP + Diphosphate + Stearoyl-CoA (n-C18:0CoA) in the cytosol. Long-Chain-Fatty-Acid---Coa Ligase, encoded by ACSL6 or SLC27A2 or ACSL3 or ACSL4 or ACSBG2 or ACSL1 or ACSL5.
- ATP + CoA + Gamma-linolenic acid -> AMP + Gamma-linolenoyl-CoA + Diphosphate in the endoplasmic reticulum. EC:6.2.1.3, encoded by ACSL6 or SLC27A2 or ACSL3 or ACSL4 or ACSBG2 or ACSL1 or ACSL5.
- Hexadecanoate (n-C16:0) + NADPH + O2 -> H2O + NADP+ + Omega hydroxy hexadecanoate (n-C16:0) in the endoplasmic reticulum. Fatty Acid Omega Oxidation (C16->W-Ohc16), Endoplasmatic Reticulum, encoded by CYP4F2 and CYP4F3.
- Omega hydroxy hexadecanoate (n-C16:0) [endoplasmic reticulum] <-> Omega hydroxy hexadecanoate (n-C16:0) [cytosol]. Transport of W-Hydroxypalmitic Acid by Diffusion, no gene assigned.
- H2O + 2 NAD+ + Omega hydroxy hexadecanoate (n-C16:0) -> 2 H+ + Hexadecanediocacid + 2 NADH in the cytosol. Fatty Acid Omega Oxidation (W-Ohc16->C16Dc), encoded by ADH5 and ALDH3A2.
- Hexadecanediocacid [cytosol] <-> Hexadecanediocacid [endoplasmic reticulum]. Transport of Hexadecanedioc Acid by Diffusion, no gene assigned.
- ATP + CoA + Hexadecanediocacid -> AMP + Hexadecanedioyl Coenzyme A + Diphosphate in the endoplasmic reticulum. Fatty Acid Activation (C16Dc), Endoplasmatic Reticulum, encoded by ACSL5.
- Hexadecanedioyl Coenzyme A [endoplasmic reticulum] -> Hexadecanedioyl Coenzyme A [peroxisome/glyoxysome]. Transport of Hexadecanedioyl Coa, encoded by DBI.
- CoA + H2O + Hexadecanedioyl Coenzyme A + NAD+ + O2 -> Acetyl-CoA + Tetradecanedioyl Coenzyme A + Hydrogen peroxide + H+ + NADH in the peroxisome/glyoxysome. Fatty Acid Beta Oxidation (C16Dc->C14Dc), Peroxisomal, encoded by HSD17B4 and ACOX1 and EHHADH and ACAA1.
- Tetradecanedioyl Coenzyme A + CoA + H2O + NAD+ + O2 -> Acetyl-CoA + Dodecanedioyl Coenzyme A + Hydrogen peroxide + H+ + NADH in the peroxisome/glyoxysome. Fatty Acid Beta Oxidation (C14Dc->C12Dc), Peroxisomal, encoded by HSD17B4 and ACOX1 and EHHADH and ACAA1.
- Dodecanedioyl Coenzyme A + H2O -> CoA + Dodecanedioic Acid + H+ in the peroxisome/glyoxysome. Thioesterification of Dodecanedioyl Coenzyme A for Release into Cytosol, encoded by ACOT8.
- Dodecanedioic Acid [peroxisome/glyoxysome] <-> Dodecanedioic Acid [cytosol]. Transport of Dodecanedioic Acid by Diffusion, no gene assigned.
- ATP + CoA + Dodecanedioic Acid -> AMP + Dodecanedioyl Coenzyme A + Diphosphate in the cytosol. Activation of Dodecanedioic Acid, no gene assigned.
- Dodecanedioyl Coenzyme A + CoA + H2O + NAD+ + O2 -> Acetyl-CoA + Hydrogen peroxide + H+ + NADH + Sebacoyl Coenzyme A in the peroxisome/glyoxysome. Fatty Acid Beta Oxidation (C12Dc->C10Dc), Peroxisomal, encoded by HSD17B4 and ACOX1 and EHHADH and ACAA1.
- H2O + O2 + Sebacoyl Coenzyme A -> 3-Hydroxy-Sebacoyl Coenzyme A + Hydrogen peroxide in the peroxisome/glyoxysome. Formation of 3-Hydroxy-Sebacoyl Coa, encoded by (ACOX1 and ECH1) or (ACOX1 and ECH1) or (ACOX1 and EHHADH) or (ACOX1 and EHHADH).
- 3-Hydroxy-Sebacoyl Coenzyme A + H2O -> 3-Hydroxy-Sebacic Acid + CoA + H+ in the peroxisome/glyoxysome. Formation of 3-Hydroxy-Sebacic Acid, no gene assigned.
- H2O + Sebacoyl Coenzyme A -> CoA + H+ + Sebacicacid in the peroxisome/glyoxysome. Thioesterification of sebacoylcoa for release into cytosol, encoded by ACOT8.
- CoA + H2O + NAD+ + O2 + Sebacoyl Coenzyme A -> Acetyl-CoA + Hydrogen peroxide + H+ + NADH + Suberyl-CoA; octadioyl-CoA in the peroxisome/glyoxysome. Fatty Acid Beta Oxidation (C10Dc->C8Dc), encoded by HSD17B4 and ACOX1 and EHHADH and ACAA1.
- H2O + Suberyl-CoA; octadioyl-CoA -> CoA + H+ + Suberic acid in the peroxisome/glyoxysome. Thioesterification of suberyl coa for release into cytosol, encoded by ACOT8.
- Suberic acid [peroxisome/glyoxysome] <-> Suberic acid [cytosol]. Transport of suberic acid into cytosol (diffusion), no gene assigned.
- ATP + CoA + Suberic acid -> AMP + Diphosphate + Suberyl-CoA; octadioyl-CoA in the cytosol. Activation of suberic acid for formation of suberyl carnitine, no gene assigned.
- H2O + O2 + Suberyl-CoA; octadioyl-CoA -> 3-Hydoxy-Suberyl Coenzyme A + Hydrogen peroxide in the peroxisome/glyoxysome. Formation of 3-Hydoxy-Suberyl Coa, encoded by (ACOX1 and ECH1) or (ACOX1 and ECH1) or (ACOX1 and EHHADH) or (ACOX1 and EHHADH).
- 3-Hydoxy-Suberyl Coenzyme A + H2O -> 3-Hydoxy-Suberic Acid + CoA + H+ in the peroxisome/glyoxysome. Formation of 3-Hydoxy-Suberic Acid, no gene assigned.
- CoA + H2O + NAD+ + O2 + Suberyl-CoA; octadioyl-CoA -> Acetyl-CoA + Adipoyl-CoA; 5-Carboxypentanoyl-CoA + Hydrogen peroxide + H+ + NADH in the peroxisome/glyoxysome. Fatty Acid Beta Oxidation (C8Dc->C6Dc), Peroxisomal, encoded by HSD17B4 and ACOX1 and EHHADH and ACAA1.
- Adipoyl-CoA; 5-Carboxypentanoyl-CoA + H2O -> Adipic acid; hexane-1,6-dioic acid + CoA + H+ in the peroxisome/glyoxysome. Thioesterification of adipoyl coA for release into cytosol, encoded by ACOT8.
- Adipic acid; hexane-1,6-dioic acid [peroxisome/glyoxysome] <-> Adipic acid; hexane-1,6-dioic acid [cytosol]. Transport into cytosol (diffusion), no gene assigned.
- Adipic acid; hexane-1,6-dioic acid + ATP + CoA -> Adipoyl-CoA; 5-Carboxypentanoyl-CoA + AMP + Diphosphate in the cytosol. Activation of adipic acid for formation of adipoyl carnitine, no gene assigned.
- Adipoyl-CoA; 5-Carboxypentanoyl-CoA + CoA + H2O + NAD+ + O2 -> Acetyl-CoA + Hydrogen peroxide + H+ + NADH + Succinyl-CoA in the peroxisome/glyoxysome. Fatty Acid Beta Oxidation (C6Dc->C4Dc), Peroxisomal, encoded by HSD17B4 and ACOX1 and EHHADH and ACAA1.
- H2O + Succinyl-CoA -> CoA + H+ + Succinate in the peroxisome/glyoxysome. Thioesterification of succinyl coa for release into cytosol (EC 3.1.2.3), encoded by ACOT4 or ACOT8.
- Adipoyl-CoA; 5-Carboxypentanoyl-CoA + H2O + O2 -> 3-Hydroxy-Adipoyl Coenzyme A + Hydrogen peroxide in the peroxisome/glyoxysome. Formation of 3-Hydroxy-Adipoyl Coa, encoded by (ACOX1 and ECH1) or (ACOX1 and ECH1) or (ACOX1 and EHHADH) or (ACOX1 and EHHADH).
- 3-Hydroxy-Adipoyl Coenzyme A + H2O -> 3-Hydroxy-Adipate + CoA + H+ in the peroxisome/glyoxysome. Formation of 3-Hydroxy-Adipate, no gene assigned.
- Hexadecanedioyl Coenzyme A [endoplasmic reticulum] <-> Hexadecanedioyl Coenzyme A [cytosol]. Transport of Hexadecanedioyl Coa, encoded by DBI.
- ATP + CoA + Alpha-Linolenic acid, C18:3, n-3 -> AMP + Alpha-Linolenoyl-CoA + Diphosphate in the endoplasmic reticulum. Long-Chain-Fatty-Acid- Coenzyme A Ligase, encoded by ACSL5 or ACSL3 or SLC27A2 or ACSL4 or ACSL1 or ACSL6.
- Adrenyl coenzyme A + H2O -> Adrenic acid + CoA + H+ in the cytosol. Palmitoyl Coenzyme A Hydrolase, encoded by ACOT6 or ACOT4 or ACOT2 or ACOT7 or BAAT or ACOT1 or LOC344967.
- ATP + CoA + Tetracosapentaenoic acid, n-6 -> AMP + Diphosphate + Tetracosapentaenoyl coenzyme A, n-6 in the endoplasmic reticulum. Long-Chain-Fatty-Acid- Coenzyme A Ligase, encoded by ACSL5 or ACSL3 or SLC27A2 or ACSL4 or ACSL1 or ACSL6.
- H2O + NAD+ + 2-Hydroxyphytanoyl-CoA -> Formyl-CoA(4-) + 2 H+ + NADH + Pristanic acid in the peroxisome/glyoxysome. Fatty acid alpha oxidation(2-Hydroxyphytanoyl-CoA)(nad)x, encoded by HACL1 and ALDH3A2.
- 3-oxo-tetracosa-9,12,15,18-all-cis-tetraenoyl-CoA + H+ + NADPH <-> 3(S)-hydroxy-tetracosa-12,15,18,21-all-cis-tetraenoyl-CoA + NADP+ in the cytosol. RE3154, no gene assigned.
- 3-oxo-tetracosa-12,15,18,21-all-cis-tetraenoyl-CoA + H+ + NADPH <-> 3(S)-hydroxy-tetracosa-12,15,18,21-all-cis-tetraenoyl-CoA + NADP+ in the cytosol. RE3175, no gene assigned.
- 3(S)-hydroxy-tetracosa-12,15,18,21-all-cis-tetraenoyl-CoA <-> Trans,cis,cis,cis,cis-2,12,15,18,21-tetracosapentaenoyl-CoA + H2O in the cytosol. RE3176, no gene assigned.
- Trans,cis,cis,cis,cis-2,12,15,18,21-tetracosapentaenoyl-CoA + H+ + NADPH <-> All-cis-12,15,18,21-tetracosatetraenoyl-CoA + NADP+ in the cytosol. RE3173, no gene assigned.
- All-cis-12,15,18,21-tetracosatetraenoyl-CoA + H2O -> 12Z,15Z,18Z,21Z-Tetracosatetraenoic Acid + CoA + H+ in the cytosol. Palmitoyl Coenzyme A Hydrolase, encoded by ACOT6 or ACOT4 or ACOT2 or ACOT7 or BAAT or ACOT1 or LOC344967.
- 11Z-Docosenoyl Coenzyme A + 10 CoA + 9 FAD + 10 H2O + 10 NAD+ -> 11 Acetyl-CoA + 9 FADH2 + 10 H+ + 10 NADH in the mitochondria. Enoyl Coenzyme A Hydratase, encoded by ACAA2 or HADHB or ACADM or HADHA or HSD17B10 or ACAA1 or ACADVL or ACADL or ECHS1 or HADH or ACAD9.
- ATP + CoA + Phytanic acid -> AMP + Phytanoyl-CoA(4-) + Diphosphate in the peroxisome/glyoxysome. Phyt fatty acid activation (EC 6.2.1.24), encoded by SLC27A2.
- ATP + CoA + Hexadecenoate (n-C16:1) -> AMP + Hexadecenoyl-CoA (n-C16:1CoA) + Diphosphate in the endoplasmic reticulum. EC:6.2.1.3, encoded by ACSL6 or SLC27A2 or ACSL3 or ACSL4 or ACSBG2 or ACSL1 or ACSL5.
- L-Carnitine + Hexadecenoyl-CoA (n-C16:1CoA) -> CoA + Hexadecenoyl carnitine in the endoplasmic reticulum. Palmitoyl-CoA:L-carnitine O-palmitoyltransferase Fatty acid metabolism EC:2.3.1.21, encoded by CPT1A and CPT2.
- 9 CoA + Eicosatetranoyl coenzyme A + 5 FAD + 9 H2O + 9 NAD+ -> 10 Acetyl-CoA + 5 FADH2 + 9 H+ + 9 NADH in the mitochondria. Enoyl Coenzyme A Hydratase, encoded by ACAA2 or HADHB or ACADM or HADHA or HSD17B10 or ACAA1 or ACADVL or ACADL or ECHS1 or HADH or ACAD9.
- Cis,cis,cis-10,13,16-docosatrienoyl-CoA + 10 CoA + 7 FAD + 10 H2O + 10 NAD+ -> 11 Acetyl-CoA + 7 FADH2 + 10 H+ + 10 NADH in the mitochondria. Enoyl Coenzyme A Hydratase, encoded by ACAA2 or HADHB or ACADM or HADHA or HSD17B10 or ACAA1 or ACADVL or ACADL or ECHS1 or HADH or ACAD9.
- Hexacosanoyl CoA n C260CoA + O2 -> (2E)-Hexacosenoyl Coenzyme A + Hydrogen peroxide in the peroxisome/glyoxysome. Acyl Coenzyme A Oxidase, encoded by ACOX3 or ACOX1.
- (2E)-Hexacosenoyl Coenzyme A + H2O -> 3-Hydroxyhexacosanoyl Coenzyme A in the peroxisome/glyoxysome. Enoyl Coenzyme A Hydratase, encoded by EHHADH.
- 3-Hydroxyhexacosanoyl Coenzyme A + NAD+ -> 3 Oxohexacosyl CoA + H+ + NADH in the peroxisome/glyoxysome. 3-Hydroxyacyl Coenzyme A Dehydrogenase, encoded by EHHADH or HSD17B4.
- 9E-Octadecenoic Acid + 8 CoA + 7 FAD + 8 H2O + 8 NAD+ -> 9 Acetyl-CoA + 7 FADH2 + 8 H+ + 8 NADH in the mitochondria. Enoyl Coenzyme A Hydratase, encoded by ACAA2 or HADHB or ACADM or HADHA or HSD17B10 or ACAA1 or ACADVL or ACADL or ECHS1 or HADH or ACAD9.
- 5 CoA + 2 FAD + 5 H2O + Alpha-Linolenoyl-CoA + 5 NAD+ -> 5 Acetyl-CoA + 2 FADH2 + 5 H+ + 5 NADH + Octanoyl-CoA (n-C8:0CoA) in the mitochondria. Beta oxidation of fatty acid, encoded by ACADM or ACADS.
- O2 + Tetracosapentaenoyl coenzyme A, n-6 -> Trans-2-All-Cis-6,9,12,15,18-Tetracosahexaenoyl Coenzyme A + Hydrogen peroxide in the peroxisome/glyoxysome. Acyl Coenzyme A Oxidase, encoded by ACOX2 or ACOX3 or ACOX1.
- Trans-2-All-Cis-6,9,12,15,18-Tetracosahexaenoyl Coenzyme A + H2O <-> 3(S)-Hydroxy-Tetracosa-6,9,12,15,18-All-Cis-Pentaenoyl Coenzyme A in the peroxisome/glyoxysome. Enoyl Coenzyme A Hydratase, encoded by EHHADH.
- 3(S)-Hydroxy-Tetracosa-6,9,12,15,18-All-Cis-Pentaenoyl Coenzyme A + NAD+ <-> 3-oxo-all-cis-6,9,12,15,18-tetracosapentaenoyl-CoA + H+ + NADH in the peroxisome/glyoxysome. 3-Hydroxyacyl Coenzyme A Dehydrogenase, encoded by HSD17B4 or EHHADH.
- H2O + Linoelaidyl coenzyme A -> CoA + H+ + Linoelaidic acid (all trans C18:2) in the cytosol. Palmitoyl Coenzyme A Hydrolase, encoded by ACOT6 or ACOT4 or ACOT2 or ACOT7 or BAAT or ACOT1 or LOC344967.
- 13Z,16Z-Docosadienoyl Coenzyme A + 10 CoA + 8 FAD + 10 H2O + 10 NAD+ -> 11 Acetyl-CoA + 8 FADH2 + 10 H+ + 10 NADH in the mitochondria. Enoyl Coenzyme A Hydratase, encoded by ACAA2 or HADHB or ACADM or HADHA or HSD17B10 or ACAA1 or ACADVL or ACADL or ECHS1 or HADH or ACAD9.
- Tricosanoyl Coenzyme A + 10 CoA + 10 H2O + 10 NAD+ + 10 O2 -> 10 Acetyl-CoA + 10 Hydrogen peroxide + 10 H+ + 10 NADH + Propanoyl-CoA in the peroxisome/glyoxysome. HMR 3056, no gene assigned.
- ATP + CoA + Hexadecanoate (n-C16:0) -> AMP + Palmitoyl-CoA (n-C16:0CoA) + Diphosphate in the endoplasmic reticulum. Palmitate:CoA ligase (AMP-forming) Fatty acid metabolism EC:6.2.1.3, encoded by ACSL6 or SLC27A2 or ACSL3 or ACSL4 or ACSBG2 or ACSL1 or ACSL5.
- L-Carnitine + Palmitoyl-CoA (n-C16:0CoA) <-> CoA + L-Palmitoylcarnitine in the endoplasmic reticulum. Palmitoyl-CoA:L-carnitine O-palmitoyltransferase Fatty acid metabolism EC:2.3.1.21, encoded by CPT1A and CPT2.
- 11 CoA + 11 H2O + 11 NAD+ + 6 O2 + Tetracosapentaenoyl coenzyme A, n-3 -> 12 Acetyl-CoA + 6 Hydrogen peroxide + 11 H+ + 11 NADH in the peroxisome/glyoxysome. HMR 3054, no gene assigned.
- H+ + Malonyl CoA + Stearidonyl coenzyme A -> 3-keto-eicosa-8,11,14,17-all-cis-tetraenoyl-CoA + CO2 + CoA in the cytosol. RE3110, encoded by ELOVL5 or ELOVL4 or ELOVL6 or ELOVL2.
- 3-keto-eicosa-8,11,14,17-all-cis-tetraenoyl-CoA + H+ + NADPH <-> 3(S)-hydroxy-all-cis-8,11,14,17-eicosatetraenoyl-CoA + NADP+ in the cytosol. RE3112, no gene assigned.
- 3(S)-hydroxy-all-cis-8,11,14,17-eicosatetraenoyl-CoA <-> Eicosa-2E,8Z,11Z,14Z,17Z-pentaenoyl-CoA + H2O in the cytosol. RE3113, no gene assigned.
- Eicosa-2E,8Z,11Z,14Z,17Z-pentaenoyl-CoA + H+ + NADPH <-> Eicosatetranoyl coenzyme A + NADP+ in the cytosol. RE3106, no gene assigned.
- Eicosatetranoyl coenzyme A + H+ + Malonyl CoA -> 3-oxo-docosa-10,13,16,19-all-cis-tetraenoyl-CoA + CO2 + CoA in the cytosol. RE3170, encoded by ELOVL5 or ELOVL4 or ELOVL6 or ELOVL2.
- 3-oxo-docosa-10,13,16,19-all-cis-tetraenoyl-CoA + H+ + NADPH <-> 3(S)-hydroxy-docosa-10,13,16,19-all-cis-tetraenoyl-CoA + NADP+ in the cytosol. RE3171, no gene assigned.
- 3(S)-hydroxy-docosa-10,13,16,19-all-cis-tetraenoyl-CoA <-> Trans,cis,cis,cis,cis-2,10,13,16,19-docosapentaenoyl-CoA + H2O in the cytosol. RE3172, no gene assigned.
- Trans,cis,cis,cis,cis-2,10,13,16,19-docosapentaenoyl-CoA + H+ + NADPH <-> All-cis-10,13,16,19-docosatetraenoyl-CoA + NADP+ in the cytosol. RE3169, no gene assigned.
- All-cis-10,13,16,19-docosatetraenoyl-CoA + H+ + Malonyl CoA -> 3-oxo-tetracosa-12,15,18,21-all-cis-tetraenoyl-CoA + CO2 + CoA in the cytosol. RE3174, encoded by ELOVL5 or ELOVL4 or ELOVL6 or ELOVL2.
- All-cis-10,13,16,19-docosatetraenoyl-CoA + H2O -> 10Z,13Z,16Z,19Z-Docosatetraenoic Acid + CoA + H+ in the cytosol. Palmitoyl Coenzyme A Hydrolase, encoded by ACOT6 or ACOT4 or ACOT2 or ACOT7 or BAAT or ACOT1 or LOC344967.
- Eicosatetranoyl coenzyme A + H2O -> CoA + Eicosatetranoic acid + H+ in the cytosol. Palmitoyl Coenzyme A Hydrolase, encoded by ACOT6 or ACOT4 or ACOT2 or ACOT7 or BAAT or ACOT1 or LOC344967.
- 5Z-Tetradecenoyl Coenzyme A + H2O -> 5Z-Tetradecenoic Acid + CoA + H+ in the cytosol. Palmitoyl Coenzyme A Hydrolase, encoded by ACOT6 or ACOT4 or ACOT2 or ACOT7 or BAAT or ACOT1 or LOC344967.
- 9Z-Eicosenoyl Coenzyme A + 9 CoA + 8 FAD + 9 H2O + 9 NAD+ -> 10 Acetyl-CoA + 8 FADH2 + 9 H+ + 9 NADH in the mitochondria. Enoyl Coenzyme A Hydratase, encoded by ACAA2 or HADHB or ACADM or HADHA or HSD17B10 or ACAA1 or ACADVL or ACADL or ECHS1 or HADH or ACAD9.
- Clupanodonyl CoA + 10 CoA + 5 FAD + 10 H2O + 10 NAD+ -> 11 Acetyl-CoA + 5 FADH2 + 10 H+ + 10 NADH in the mitochondria. Enoyl Coenzyme A Hydratase, encoded by ACAA2 or HADHB or ACADM or HADHA or HSD17B10 or ACAA1 or ACADVL or ACADL or ECHS1 or HADH or ACAD9.
- ATP + CoA + Vaccenic acid -> AMP + 11-Octadecenoyl Coenzyme A + Diphosphate in the cytosol. Fatty-Acid- Coenzyme A Ligase, encoded by ACSL1.
- 9Z-Heptadecenoyl Coenzyme A + H2O -> 9Z-Heptadecenoic Acid + CoA + H+ in the cytosol. Palmitoyl Coenzyme A Hydrolase, encoded by ACOT6 or ACOT4 or ACOT2 or ACOT7 or BAAT or ACOT1 or LOC344967.
- 10 CoA + Docosa-4,7,10,13,16-pentaenoyl coenzyme A + 5 FAD + 10 H2O + 10 NAD+ -> 11 Acetyl-CoA + 5 FADH2 + 10 H+ + 10 NADH in the mitochondria. Enoyl Coenzyme A Hydratase, encoded by ACAA2 or HADHB or ACADM or HADHA or HSD17B10 or ACAA1 or ACADVL or ACADL or ECHS1 or HADH or ACAD9.
- Cervonyl coenzyme A + 10 CoA + 4 FAD + 10 H2O + 10 NAD+ -> 11 Acetyl-CoA + 4 FADH2 + 10 H+ + 10 NADH in the mitochondria. Beta oxidation of long chain fatty acid, encoded by ACADS or ACADM.
- 13Z-Octadecenoyl Coenzyme A + H2O -> 13Z-Octadecenoic Acid + CoA + H+ in the cytosol. Palmitoyl Coenzyme A Hydrolase, encoded by ACOT6 or ACOT4 or ACOT2 or ACOT7 or BAAT or ACOT1 or LOC344967.
- 11Z,14Z,17Z-Eicosatrienoyl Coenzyme A + H2O -> 11Z,14Z,17Z-Eicosatrienoic Acid + CoA + H+ in the cytosol. Palmitoyl Coenzyme A Hydrolase, encoded by ACOT6 or ACOT4 or ACOT2 or ACOT7 or BAAT or ACOT1 or LOC344967.
- CoA + H2O + Hexacosanoyl CoA n C260CoA + NAD+ + O2 -> Acetyl-CoA + Hydrogen peroxide + H+ + NADH + Tetracosanoyl CoA n C240CoA in the peroxisome/glyoxysome. Beta Oxidation of Long Chain Fatty Acid, encoded by (HSD17B4 and ACOX1 and ACAA1) or (ACAA1 and HSD17B4 and ACOX1) or (ACAA1 and ACOX1 and EHHADH) or (ACOX1 and ACAA1 and EHHADH).
- 2 CoA + 2 H2O + 2 NAD+ + 2 O2 + Tetracosanoyl CoA n C240CoA -> 2 Acetyl-CoA + Arachidyl coenzyme A + 2 Hydrogen peroxide + 2 H+ + 2 NADH in the peroxisome/glyoxysome. Beta Oxidation of Long Chain Fatty Acid, encoded by (ACAA1 and ACOX1 and EHHADH) or (HSD17B4 and ACOX1 and ACAA1) or (ACOX1 and ACAA1 and EHHADH) or (ACAA1 and HSD17B4 and ACOX1).
- Arachidyl coenzyme A + O2 -> Trans-eicos-2-enoyl-CoA + Hydrogen peroxide in the peroxisome/glyoxysome. Acyl Coenzyme A Oxidase, encoded by ACOX3 or ACOX1.
- Trans-eicos-2-enoyl-CoA + H2O -> 3-hydroxyeicosanoyl-CoA (4-) in the peroxisome/glyoxysome. Enoyl Coenzyme A Hydratase, encoded by EHHADH.
- 3-hydroxyeicosanoyl-CoA (4-) + NAD+ -> 3-oxoicosanoyl-CoA(4-) + H+ + NADH in the peroxisome/glyoxysome. 3-Hydroxyacyl Coenzyme A Dehydrogenase, encoded by EHHADH or HSD17B4.
- 3-oxoicosanoyl-CoA(4-) + CoA -> Acetyl-CoA + Stearoyl-CoA (n-C18:0CoA) in the peroxisome/glyoxysome. Acetyl Coenzyme A C-Acyltransferase, encoded by ACAA1 or MYO5B.
- O2 + Tetracosanoyl CoA n C240CoA -> Trans-tetracos-2-enoyl-CoA + Hydrogen peroxide in the peroxisome/glyoxysome. Acyl Coenzyme A Oxidase, encoded by ACOX3 or ACOX1.
- Trans-tetracos-2-enoyl-CoA + H2O -> 3-hydroxytetracosanoyl-CoA(4-) in the peroxisome/glyoxysome. Enoyl Coenzyme A Hydratase, encoded by EHHADH.
- 3-hydroxytetracosanoyl-CoA(4-) + NAD+ -> 3-oxotetracosanoyl-CoA + H+ + NADH in the peroxisome/glyoxysome. 3-Hydroxyacyl Coenzyme A Dehydrogenase, encoded by EHHADH or HSD17B4.
- 3-oxotetracosanoyl-CoA + CoA -> Acetyl-CoA + Docosanoyl Coenzyme A in the peroxisome/glyoxysome. Acetyl Coenzyme A C-Acyltransferase, encoded by ACAA1 or MYO5B.
- Docosanoyl Coenzyme A + O2 -> Trans-docos-2-enoyl-CoA + Hydrogen peroxide in the peroxisome/glyoxysome. Acyl Coenzyme A Oxidase, encoded by ACOX3 or ACOX1.
- Trans-docos-2-enoyl-CoA + H2O -> 3-hydroxydocosanoyl-CoA (4-) in the peroxisome/glyoxysome. Enoyl Coenzyme A Hydratase, encoded by EHHADH.
- 3-hydroxydocosanoyl-CoA (4-) + NAD+ -> 3-oxodocosanoyl-CoA(4-) + H+ + NADH in the peroxisome/glyoxysome. 3-Hydroxyacyl Coenzyme A Dehydrogenase, encoded by EHHADH or HSD17B4.
- 3-oxodocosanoyl-CoA(4-) + CoA -> Acetyl-CoA + Arachidyl coenzyme A in the peroxisome/glyoxysome. Acetyl Coenzyme A C-Acyltransferase, encoded by ACAA1 or MYO5B.
- CoA + Docosanoyl Coenzyme A + H2O + NAD+ + O2 -> Acetyl-CoA + Arachidyl coenzyme A + Hydrogen peroxide + H+ + NADH in the peroxisome/glyoxysome. Fatty Acid Beta Oxidation (C22->C20), Peroxisomal, encoded by HSD17B4 and ACOX1 and EHHADH and ACAA1.
- CoA + H2O + NAD+ + O2 + Tetracosanoyl CoA n C240CoA -> Acetyl-CoA + Docosanoyl Coenzyme A + Hydrogen peroxide + H+ + NADH in the peroxisome/glyoxysome. Fatty Acid Beta Oxidation (C24->C22), Peroxisomal, encoded by HSD17B4 and ACOX1 and EHHADH and ACAA1.
- ATP + CoA + 8 H+ + Stearidonic acid C18:4, n-3 -> AMP + Diphosphate + Stearoyl-CoA (n-C18:0CoA) in the endoplasmic reticulum. Long-Chain-Fatty-Acid---Coa Ligase, encoded by ACSL6 or SLC27A2 or ACSL3 or ACSL4 or ACSBG2 or ACSL1 or ACSL5.
- Isovaleryl-CoA [mitochondria] -> Isovaleryl-CoA [cytosol]. Transport of Isovaleryl-CoA from mitochondria into cytosol, encoded by DBI.
- Electron transfer flavoprotein reduced + Ubiquinone-10 -> Electron transfer flavoprotein oxidized + Ubiquinol-10 in the mitochondria. Electron transfer flavoprotein-ubiquinone oxidoreductase, encoded by ETFDH.
- Electron transfer flavoprotein oxidized + FADH2 -> Electron transfer flavoprotein reduced + FAD in the mitochondria. Electron transfer flavoprotein, encoded by (ETFB and ETFA) or (ETFB and ETFA).
- ATP + CoA + Cervonic acid, C22:6 n-3 -> AMP + Cervonyl coenzyme A + Diphosphate in the cytosol. Fatty-acid--CoA ligase, encoded by ACSL1.
- Cervonyl coenzyme A + H2O -> CoA + Cervonic acid, C22:6 n-3 + H+ in the cytosol. Palmitoyl Coenzyme A Hydrolase, encoded by ACOT6 or ACOT4 or ACOT2 or ACOT7 or BAAT or ACOT1 or LOC344967.